Riboflavin metabolism - Janthinobacterium sp. 17J80-10
KEGG pathway jaj00740
Organism: Janthinobacterium sp. 17J80-10 (Prokaryotes > Bacteria > Betaproteobacteria > Janthinobacterium)
Genes are placed on KEGG's reference pathway by orthology. The organism may not use every step.
Class: Metabolism > Metabolism of cofactors and vitamins

Riboflavin biosynthesis, plants and bacteria, GTP => riboflavin/FMN/FAD (module M00125, partly present):
(1) GTP => 2,5-Diamino-6-(5-phospho-D-ribosylamino)pyrimidin-4(3H)-one. GTP + 4 H2O <=> Formate + 2,5-Diamino-6-(5-phospho-D-ribosylamino)pyrimidin-4(3H)-one + 2 Orthophosphate (R00425, EC 3.5.4.25). Catalysed by GTP cyclohydrolase II: ribA (EKL02_12285); 3,4-dihydroxy 2-butanone 4-phosphate synthase / GTP cyclohydrolase II: ribB (EKL02_14180).
(2) 2,5-Diamino-6-(5-phospho-D-ribosylamino)pyrimidin-4(3H)-one => 5-Amino-6-(5'-phosphoribosylamino)uracil. 2,5-Diamino-6-(5-phospho-D-ribosylamino)pyrimidin-4(3H)-one + H2O <=> 5-Amino-6-(5'-phosphoribosylamino)uracil + Ammonia (R03459, EC 3.5.4.26). Catalysed by diaminohydroxyphosphoribosylaminopyrimidine deaminase / 5-amino-6-(5-phosphoribosylamino)uracil reductase: ribD (EKL02_14190).
(3) 5-Amino-6-(5'-phosphoribosylamino)uracil => 5-Amino-6-(5'-phospho-D-ribitylamino)uracil. 5-Amino-6-(5'-phospho-D-ribitylamino)uracil + NADP+ <=> 5-Amino-6-(5'-phosphoribosylamino)uracil + NADPH + H+ (R03458, EC 1.1.1.193). Catalysed by diaminohydroxyphosphoribosylaminopyrimidine deaminase / 5-amino-6-(5-phosphoribosylamino)uracil reductase: ribD.
(4) 5-Amino-6-(5'-phospho-D-ribitylamino)uracil => 5-Amino-6-(1-D-ribitylamino)uracil. Reaction R07280. No gene is listed for this step.
(5) New starting compound: D-Ribulose 5-phosphate => L-3,4-Dihydroxybutan-2-one 4-phosphate. D-Ribulose 5-phosphate <=> L-3,4-Dihydroxybutan-2-one 4-phosphate + Formate (R07281, EC 4.1.99.12). Catalysed by 3,4-dihydroxy 2-butanone 4-phosphate synthase / GTP cyclohydrolase II: ribB.
(6) 5-Amino-6-(1-D-ribitylamino)uracil + L-3,4-Dihydroxybutan-2-one 4-phosphate => 6,7-Dimethyl-8-(D-ribityl)lumazine. 5-Amino-6-(1-D-ribitylamino)uracil + L-3,4-Dihydroxybutan-2-one 4-phosphate <=> 6,7-Dimethyl-8-(D-ribityl)lumazine + 2 H2O + Orthophosphate (R04457, EC 2.5.1.78). Catalysed by 6,7-dimethyl-8-ribityllumazine synthase: EKL02_14175.
(7) 6,7-Dimethyl-8-(D-ribityl)lumazine => Riboflavin. 2 6,7-Dimethyl-8-(D-ribityl)lumazine <=> Riboflavin + 5-Amino-6-(1-D-ribitylamino)uracil (R00066, EC 2.5.1.9). Catalysed by riboflavin synthase: EKL02_14185.
(8) Riboflavin => FMN. ATP + Riboflavin <=> ADP + FMN (R00549, EC 2.7.1.26). Catalysed by riboflavin kinase / FMN adenylyltransferase: EKL02_14580.
(9) FMN => FAD. ATP + FMN <=> Diphosphate + FAD (R00161, EC 2.7.7.2). Catalysed by riboflavin kinase / FMN adenylyltransferase: EKL02_14580.

Further reactions:
Dimethylallyl phosphate + Reduced FMN => Prenylated FMNH2. Dimethylallyl phosphate + Reduced FMN <=> Prenylated FMNH2 + Orthophosphate (R11225, EC 2.5.1.129). Catalysed by flavin prenyltransferase: EKL02_17470.
FMN => Reduced FMN. Reduced FMN + NADP+ <=> FMN + NADPH + H+ (R05706, EC 1.5.1.38). Catalysed by FMN reductase: ssuE (EKL02_07265).
Dimethylallyl diphosphate => Dimethylallyl phosphate. Dimethylallyl diphosphate + H2O <=> Dimethylallyl phosphate + Orthophosphate (R12896, EC 3.6.1.-). Catalysed by ADP-ribose diphosphatase: EKL02_11130.
